Base excision repair - Acinetobacter sp. NCu2D-2
KEGG pathway aciu03410
Organism: Acinetobacter sp. NCu2D-2 (Prokaryotes > Bacteria > other Gammaproteobacteria > Acinetobacter)
Derived from the reference map by orthology, which does not show that the pathway is active here.
Class: Genetic Information Processing > Replication and repair

Genes:
- A3K93_03700: endonuclease III [K10773; EC 3.2.2.-, 4.2.99.18]
- A3K93_07050: uracil-DNA glycosylase [K03648; EC 3.2.2.27]
- A3K93_12405: A/G-specific adenine glycosylase [K03575; EC 3.2.2.31]
- A3K93_09500: DNA-formamidopyrimidine glycosylase [K10563; EC 3.2.2.23, 4.2.99.18]
- A3K93_12420: DNA-3-methyladenine glycosidase [K01246; EC 3.2.2.20]
- A3K93_00080: exodeoxyribonuclease III [K01142; EC 3.1.11.2]
- A3K93_09790: DNA polymerase I [K02335; EC 2.7.7.7]
- A3K93_00220: single-stranded-DNA-specific exonuclease RecJ [K07462; EC 3.1.-.-]
- ligA (A3K93_02465): DNA ligase (NAD(+)) LigA [K01972; EC 6.5.1.2]
